Carbon fixation pathways in prokaryotes - Leptospirillum ferriphilum YSK
KEGG pathway lfp00720
Organism: Leptospirillum ferriphilum YSK (Prokaryotes > Bacteria > Nitrospirota > Leptospirillum)
The steps and any description are KEGG's general ones. This genome's genes are matched to them by orthology.
Class: Metabolism > Energy metabolism

## Reductive citrate cycle (Arnon-Buchanan cycle) (module M00173, partly present)
1. Acetyl-CoA => Pyruvate. 2 Reduced ferredoxin + Acetyl-CoA + CO2 + 2 H+ <=> 2 Oxidized ferredoxin + Pyruvate + CoA (R01196, EC 1.2.7.1). Catalysed by pyruvate ferredoxin oxidoreductase alpha subunit: Y981_12575, Y981_12605; pyruvate ferredoxin oxidoreductase beta subunit: Y981_12570, Y981_12600; pyruvate ferredoxin oxidoreductase delta subunit: Y981_12560; pyruvate ferredoxin oxidoreductase gamma subunit: Y981_12565, Y981_12595.
2. Pyruvate => Phosphoenolpyruvate. ATP + Pyruvate + H2O <=> AMP + Phosphoenolpyruvate + Orthophosphate (R00199, EC 2.7.9.2). Catalysed by pyruvate, water dikinase: Y981_10805.
3. Phosphoenolpyruvate => Oxaloacetate. Orthophosphate + Oxaloacetate <=> H2O + Phosphoenolpyruvate + CO2 (R00345, EC 4.1.1.31). Catalysed by phosphoenolpyruvate carboxylase: Y981_12765.
4. Oxaloacetate => (S)-Malate. (S)-Malate + NAD+ <=> Oxaloacetate + NADH + H+ (R00342, EC 1.1.1.37). Catalysed by malate dehydrogenase: Y981_05230.
5. (S)-Malate <=> Fumarate. (S)-Malate <=> Fumarate + H2O (R01082, EC 4.2.1.2). Catalysed by fumarate hydratase, class II: fumC (Y981_07290).
6. Fumarate <=> Succinate. Reaction R02164 or R00402. No gene is listed for this step.
7. Succinate => Succinyl-CoA. ATP + Succinate + CoA <=> ADP + Orthophosphate + Succinyl-CoA (R00405, EC 6.2.1.5). Catalysed by succinyl-CoA synthetase alpha subunit: Y981_03570, Y981_03610; succinyl-CoA synthetase beta subunit: sucC (Y981_03605).
8. Succinyl-CoA => 2-Oxoglutarate. Reaction R01197. No gene is listed for this step.
9. 2-Oxoglutarate => Isocitrate. Reaction R00267. No gene is listed for this step.
10. Isocitrate => cis-Aconitate. Isocitrate <=> cis-Aconitate + H2O (R01900, EC 4.2.1.3). Catalysed by aconitate hydratase A / 2-methylisocitrate dehydratase: Y981_03580.
11. cis-Aconitate => Citrate. Citrate <=> cis-Aconitate + H2O (R01325, EC 4.2.1.3). Catalysed by aconitate hydratase A / 2-methylisocitrate dehydratase: Y981_03580.
12. Citrate => (3S)-Citryl-CoA. Reaction R01322. No gene is listed for this step.
13. (3S)-Citryl-CoA => Oxaloacetate + Acetyl-CoA. (3S)-Citryl-CoA <=> Acetyl-CoA + Oxaloacetate (R00354, EC 4.1.3.34). Catalysed by citryl-CoA lyase: Y981_03585.

## Further reactions
* Acetyl-CoA => Malonyl-CoA. ATP + Acetyl-CoA + HCO3- <=> ADP + Orthophosphate + Malonyl-CoA (R00742, EC 6.4.1.2). Catalysed by acetyl-CoA carboxylase, biotin carboxylase subunit: Y981_07595; acetyl-CoA carboxylase carboxyl transferase subunit alpha: Y981_06645; acetyl-CoA carboxylase carboxyl transferase subunit beta: Y981_09880; acetyl-CoA carboxylase biotin carboxyl carrier protein: Y981_07590.
* Formate + Tetrahydrofolate => 10-Formyltetrahydrofolate. Tetrahydrofolate + Formate + ATP <=> ADP + Orthophosphate + 10-Formyltetrahydrofolate (R00943, EC 6.3.4.3). Catalysed by formate--tetrahydrofolate ligase: Y981_10990.
* 10-Formyltetrahydrofolate => 5,10-Methenyltetrahydrofolate. 5,10-Methenyltetrahydrofolate + H2O <=> 10-Formyltetrahydrofolate + H+ (R01655, EC 3.5.4.9). Catalysed by methylenetetrahydrofolate dehydrogenase (NADP+) / methenyltetrahydrofolate cyclohydrolase: Y981_07210.
* 5,10-Methenyltetrahydrofolate => 5,10-Methylenetetrahydrofolate. 5,10-Methylenetetrahydrofolate + NADP+ <=> 5,10-Methenyltetrahydrofolate + NADPH (R01220, EC 1.5.1.5). Catalysed by methylenetetrahydrofolate dehydrogenase (NADP+) / methenyltetrahydrofolate cyclohydrolase: Y981_07210.
* 5,10-Methylenetetrahydrofolate => 5-Methyltetrahydrofolate. 5-Methyltetrahydrofolate + NAD+ <=> 5,10-Methylenetetrahydrofolate + NADH + H+ (R07168, EC 1.5.1.54). Catalysed by methylenetetrahydrofolate reductase (NADH): Y981_07215.
* Acetyl phosphate <=> Acetate. ATP + Acetate <=> ADP + Acetyl phosphate (R00315, EC 2.7.2.1). Catalysed by acetate kinase: Y981_06365.
* Acetate => Acetyl-CoA. ATP + Acetate + CoA <=> AMP + Diphosphate + Acetyl-CoA (R00235, EC 6.2.1.1). Catalysed by acetyl-CoA synthetase: Y981_00615.
